Glycolysis/gluconeogenesis in Escherichia coli OK1180
Subsystem of AGORA2 Escherichia coli OK1180, a genome-scale metabolic model of Escherichia coli OK1180, version 2.01. It holds 33 reactions and 41 genes.

reaction | equation | compartment | EC | gene rule | PMID
6PHBG: 6-phospho-beta-glucosidase | H2O + Salicin 6-phosphate → 2-(Hydroxymethyl)phenol + D-Glucose 6-phosphate | cytosol | 3.2.1.86 | ECOK1180_RS02450 or ECOK1180_RS11380 or ECOK1180_RS21130 | -
G6PI: alpha-D-Glucose 6-phosphate ketol-isomerase | D-Glucose 6-phosphate ⇌ beta-D-glucose 6-phosphate | cytosol | 5.3.1.9 | ECOK1180_RS09800 | -
G6PI3: beta-D-Glucose 6-phosphate ketol-isomerase | beta-D-glucose 6-phosphate ⇌ D-Fructose 6-phosphate | cytosol | 5.3.1.9 | ECOK1180_RS09800 | -
PFK: Phosphofructokinase | ATP + D-Fructose 6-phosphate → ADP + D-Fructose 1,6-bisphosphate + H+ | cytosol | 2.7.1.11 | 670904.4.3412_22.peg or 670904.4.462_23.peg | -
FBA: Fructose-Bisphosphate Aldolase | D-Fructose 1,6-bisphosphate ⇌ Dihydroxyacetone phosphate + Glyceraldehyde 3-phosphate | cytosol | 4.1.2.13 | 670904.4.1027_5.peg or 670904.4.4235_4.peg | -
TPI: Triose-Phosphate Isomerase | Dihydroxyacetone phosphate ⇌ Glyceraldehyde 3-phosphate | cytosol | 5.3.1.1 | 670904.4.3416_45.peg | -
GAPD: Glyceraldehyde-3-Phosphate Dehydrogenase | Glyceraldehyde 3-phosphate + NAD+ + phosphate ⇌ 3-Phospho-D-glyceroyl phosphate + H+ + NADH | cytosol | 1.2.1.12, 1.2.1.59 | 670904.4.2995_11.peg | -
ACYP: Acylphosphatase | 3-Phospho-D-glyceroyl phosphate + H2O → 3-Phospho-D-glycerate + H+ + phosphate | cytosol | 3.6.1.7 | ECOK1180_RS01005 | -
PGK: Phosphoglycerate Kinase | 3-Phospho-D-glycerate + ATP ⇌ 3-Phospho-D-glyceroyl phosphate + ADP | cytosol | 2.7.2.3 | 670904.4.1028_30.peg | -
PGM: Phosphoglycerate Mutase | D-Glycerate 2-phosphate ⇌ 3-Phospho-D-glycerate | cytosol | 5.4.2.1, 5.4.2.11, 5.4.2.12 | 670904.4.1144_33.peg or 670904.4.4847_33.peg | -
FBP: Fructose-Bisphosphatase | D-Fructose 1,6-bisphosphate + H2O → D-Fructose 6-phosphate + phosphate | cytosol | 3.1.3.11 | 670904.4.1037_10.peg or 670904.4.3422_10.peg or 670904.4.4688_8.peg | -
PGI: Glucose-6-Phosphate Isomerase | D-Glucose 6-phosphate ⇌ D-Fructose 6-phosphate | cytosol | 5.3.1.9 | 670904.4.3530_27.peg | -
PGMT2: phosphoglucomutase | beta D-Glucose 1-phosphate ⇌ beta-D-glucose 6-phosphate | cytosol | 5.4.2.2 | ECOK1180_RS19220 | -
PGMT: Phosphoglucomutase | D-Glucose 1-phosphate ⇌ D-Glucose 6-phosphate | cytosol | 5.4.2.2, 5.4.2.5, 5.4.2.8 | ECOK1180_RS20185 | -
6PHBG2: Salicin 6 phosphate glucohydrolase | H2O + Salicin 6-phosphate → 2-(Hydroxymethyl)phenol + beta-D-glucose 6-phosphate | cytosol | 3.2.1.86 | ECOK1180_RS22065 or (ECOK1180_RS21130 or ECOK1180_RS11380 or ECOK1180_RS02450) | -
AB6PGH: Arbutin 6-phosphate glucohydrolase | Arbutin 6-phosphate + H2O → D-Glucose 6-phosphate + Hydroquinone | cytosol | 3.2.1.86 | ECOK1180_RS11380 or ECOK1180_RS02450 or ECOK1180_RS21130 | -
AB6PGH2: Arbutin 6-phosphate glucohydrolase | Arbutin 6-phosphate + H2O → beta-D-glucose 6-phosphate + Hydroquinone | cytosol | 3.2.1.86 | ECOK1180_RS22065 or (ECOK1180_RS21130 or ECOK1180_RS11380 or ECOK1180_RS02450) | -
ACS: Acetyl Coenzyme A Synthetase | Acetate + ATP + CoA → Acetyl-CoA + AMP + Diphosphate | cytosol | 6.2.1.1 | ECOK1180_RS05545 | -
PDHbr: pyruvate dehydrogenase (dihydrolipoamide) reversible | S-Acetyldihydrolipoamide + CoA ⇌ Acetyl-CoA + dihydrolipoamide | cytosol | 2.3.1.12 | ECOK1180_RS03430 | -
PDHc: pyruvate dehydrogenase (dihydrolipoamide dehydrogenase) | dihydrolipoamide + NAD+ → H+ + lipoamide + NADH | cytosol | 1.8.1.4 | ECOK1180_RS03425 or ECOK1180_RS03425 or ECOK1180_RS12850 | -
ALCD2x: alcohol dehydrogenase (ethanol) | Ethanol + NAD+ ⇌ Acetaldehyde + H+ + NADH | cytosol | 1.1.1.1, 1.1.1.71 | ECOK1180_RS04535 or ECOK1180_RS12980 or ECOK1180_RS02735 or ECOK1180_RS18130 or ECOK1180_RS17455 | -
BGLA1: 6-phospho-beta-glucosidase | 6-Phospho-beta-D-glucosyl-(1,4)-D-glucose + H2O → D-Glucose 6-phosphate + D-glucose | cytosol | 3.2.1.86 | ECOK1180_RS21130 or ECOK1180_RS02450 or ECOK1180_RS11380 | -
GALM1r: aldose 1-epimerase (glucose), reversible | beta D-glucose ⇌ D-glucose | cytosol | 5.1.3.3 | ECOK1180_RS20490 | -
HEX1: Hexokinase (D-Glucose:ATP) | ATP + D-glucose → ADP + D-Glucose 6-phosphate + H+ | cytosol | 2.7.1.1, 2.7.1.2 | ECOK1180_RS08380 | -
ENO: Enolase | D-Glycerate 2-phosphate ⇌ H2O + Phosphoenolpyruvate | cytosol | 4.2.1.11 | 670904.4.858_3.peg | -
PYK: Pyruvate Kinase | ADP + H+ + Phosphoenolpyruvate → ATP + Pyruvate | cytosol | 2.7.1.40 | 670904.4.267_36.peg or 670904.4.598_36.peg | -
LDH_L: L-Lactate Dehydrogenase | L-lactate + NAD+ ⇌ H+ + NADH + Pyruvate | cytosol | 1.1.1.27 | ECOK1180_RS18225 | -
PPS: phosphoenolpyruvate synthase | ATP + H2O + Pyruvate → AMP + 2 H+ + Phosphoenolpyruvate + phosphate | cytosol | 2.7.9.2 | ECOK1180_RS24200 | -
FRUK: fructose-1-phosphate kinase | ATP + D-Fructose 1-phosphate → ADP + D-Fructose 1,6-bisphosphate + H+ | cytosol | 2.7.1.56 | unknown gene and ECOK1180_RS06980 | -
G1PPi: Glucose-1-phosphatase, irreversible | D-Glucose 1-phosphate + H2O → D-glucose + phosphate | cytosol | - | ECOK1180_RS01335 | -
GLGC: glucose-1-phosphate adenylyltransferase | ATP + D-Glucose 1-phosphate + H+ → ADP alpha-D-glucoside(2-) + Diphosphate | cytosol | 2.7.7.27 | ECOK1180_RS16565 and unknown gene | -
HEXb: ATPD-glucose 6-phosphotransferase | ATP + beta D-glucose → ADP + beta-D-glucose 6-phosphate + H+ | cytosol | 2.7.1.1 | ECOK1180_RS08380 | -
PFK_2: Phosphofructokinase | ATP + D-Tagatose 6-phosphate → ADP + H+ + D-Tagatose 1,6-biphosphate | cytosol | 2.7.1.11 | (ECOK1180_RS06980 and unknown gene) or ECOK1180_RS10390 | -